Lipopolysaccharide biosynthesis in Veillonella atypica
Subsystem of 39777.0 (lanl/friendlyNets), a genome-scale metabolic model of Veillonella atypica. It holds 18 reactions and 17 genes.
The model file names no subsystems; reactions are grouped by the subsystem or pathway that their identifiers have in BiGG, VMH, KEGG or MetaCyc, so a group may be only a fragment of its pathway.

1. phosphoenolpyruvate:D-arabinose-5-phosphate C-(1-carboxyvinyl)transferase (phosphate-hydrolysing, 2-carboxy-2-oxoethyl-forming) (rxn02331_c0), EC 2.5.1.55, 4.1.2.16
   H2O + Phosphoenolpyruvate + D-Arabinose5-phosphate -> 3-Deoxy-D-manno-octulosonate8-phosphate + Phosphate  (cytosol)
   Genes: kdsA [WP_005376564.1]

2. 3-Deoxy-D-manno-octulosonate-8-phosphate 8-phosphohydrolase (rxn02404_c0), EC 3.1.3.45
   H2O + 3-Deoxy-D-manno-octulosonate8-phosphate -> KDO + Phosphate  (cytosol)
   Genes: O3598_RS08405 [WP_005376638.1]

3. CTP:3-deoxy-D-manno-octulosonate cytidylyltransferase (rxn02405_c0), EC 2.7.7.38
   CTP + KDO -> CMP-KDO + PPi + H+  (cytosol)
   Genes: WP_005381737.1

4. CMP-3-deoxy-D-manno-oct-2-ulosonate:(KDO)-lipid IVA 3-deoxy-D-manno-oct-2-ulosonate transferase (rxn03439_c0), EC 2.4.99.13
   KDO-lipid IV(A) + CMP-KDO <-> CMP + H+ + kdo2-lipid iva  (cytosol)
   Genes: O3598_RS08380 [WP_005376599.1]

5. Endotoxin Synthesis (lauroyl transferase) (rxn06865_c0), EC 2.3.1.-, 2.3.1.241
   kdo2-lipid iva + Dodecanoyl-ACP -> Lauroyl-KDO2-lipid IV(A) + ACP  (cytosol)
   Genes: WP_005381729.1 or O3598_RS08410 [WP_005376592.1]

6. CMP-3-deoxy-D-manno-oct-2-ulosonate:lipid IVA 3-deoxy-D-manno-oct-2-ulosonate transferase (rxn03182_c0), EC 2.4.99.12
   CMP-KDO + Lipid IV(A) <-> CMP + H+ + KDO-lipid IV(A)  (cytosol)
   Genes: O3598_RS08380 [WP_005376599.1]

7. D-glycero-beta-D-manno-heptose-7-phosphate aldose-ketose-isomerase (rxn03917_c0), EC 5.3.1.28
   Sedoheptulose7-phosphate <-> D-Glycero-D-manno-heptose7-phosphate  (cytosol)
   Genes: gmhA [WP_005381034.1]

8. ATP:D-glycero-beta-D-manno-heptose 7-phosphate 1-phosphotransferase (rxn03918_c0), EC 2.7.1.167
   D-Glycero-D-manno-heptose7-phosphate + ATP -> D-Glycero-D-manno-heptose1-7-bisphosphate + ADP + H+  (cytosol)
   Genes: WP_156931149.1 or WP_156931149.1

9. D-glycero-beta-D-manno-heptose 1,7-bisphosphate 7-phosphohydrolase (rxn03919_c0), EC 3.1.3.82
   H2O + D-Glycero-D-manno-heptose1-7-bisphosphate -> D-Glycero-D-manno-heptose1-phosphate + Phosphate  (cytosol)
   Genes: WP_156931151.1

10. ATP:D-glycero-beta-D-manno-heptose 1-phosphate adenylyltransferase (rxn03916_c0), EC 2.7.7.70
   ATP + D-Glycero-D-manno-heptose1-phosphate -> ADP-D-glycero-D-manno-heptose + PPi  (cytosol)
   Genes: WP_156931149.1 or WP_156931149.1

11. ADP-D-glycero-D-manno-heptose 6-epimerase (rxn03511_c0), EC 5.1.3.20
   ADP-D-glycero-D-manno-heptose <-> ADP-L-glycero-D-manno-heptose  (cytosol)
   Genes: WP_156931150.1

12. (R)-3-Hydroxytetradecanoly-[acyl-carrier-protein]:UDP-N-acetyl-glucosamine 3-O-(3-hydroxytetradecanoyl)transferase (rxn06729_c0), EC 2.3.1.129
   UDP-N-acetylglucosamine + H+ + HMA -> UDP-3-O-(beta-hydroxymyristoyl)-N-acetylglucosamine + ACP  (cytosol)
   Genes: lpxA [WP_156931060.1] or O3598_RS02225 [WP_005376767.1]

13. UDP-3-O-[(3R)-3-hydroxymyristoyl]-N-acetylglucosamine amidohydrolase (rxn03146_c0), EC 3.5.1.108
   UDP-3-O-(beta-hydroxymyristoyl)-N-acetylglucosamine + H2O <-> Acetate + UDP-3-O-(beta-hydroxymyristoyl)-D-glucosamine  (cytosol)
   Genes: WP_156931059.1

14. (3R)-3-hydroxymyristoyl-[acyl-carrier protein]:UDP-3-O-[(3R)-3-hydroxymyristoyl]-alpha-D-glucosamine N-acetyltransferase (rxn06723_c0), EC 2.3.1.191
   UDP-3-O-(beta-hydroxymyristoyl)-D-glucosamine + HMA -> UDP-2,3-bis(3-hydroxytetradecanoyl)glucosamine + ACP  (cytosol)
   Genes: lpxD [WP_005381785.1]

15. UDP-2,3-bis(3-hydroxytetradecanoyl)glucosamine:2,3-bis-(3-hydroxytetradecanoyl)-alpha-D-glucosaminyl-1-phosphate 2,3-bis(3-hydroxytetradecanoyl)-glucosaminyltransferase (rxn03159_c0), EC 2.4.1.182
   UDP-2,3-bis(3-hydroxytetradecanoyl)glucosamine + Lipid X <-> UDP + Lipid A disaccharide  (cytosol)
   Genes: WP_005376534.1

16. ATP:2,3,2',3'-tetrakis(3-hydroxytetradecanoyl)-D-glucosaminyl-beta-D-1,6-glucosaminyl-alpha-phosphate 4-O'-phosphotransferase (rxn03181_c0), EC 2.7.1.130
   Lipid A disaccharide + ATP -> Lipid IV(A) + ADP + H+  (cytosol)
   Genes: WP_156931061.1

17. UDP-2,3-bis[(3R)-3-hydroxymyristoyl]-alpha-D-glucosamine 2,3-bis[(3R)-3-hydroxymyristoyl]-beta-D-glucosaminyl 1-phosphate phosphohydrolase (rxn03130_c0), EC 3.6.1.54
   H2O + UDP-2,3-bis(3-hydroxytetradecanoyl)glucosamine -> 2 H+ + UMP + Lipid X  (cytosol)
   Genes: WP_038148751.1

18. D-glycero-alpha-D-manno-heptose 7-phosphate aldose-ketose-isomerase (rxn16611_c0), EC 5.3.1.28
   Sedoheptulose7-phosphate <-> (5R)-5-[(1R)-1-hydroxy-2-(phosphonatooxy)ethyl]-alpha-D-lyxopyranose  (cytosol)
   Genes: gmhA [WP_005381034.1]

Genes: WP_156931061.1, kdsA, WP_156931149.1, O3598_RS08405, WP_156931151.1, WP_005376534.1, lpxD, gmhA, WP_156931059.1, WP_005381737.1, WP_005381729.1, O3598_RS08410, O3598_RS08380, lpxA, O3598_RS02225, WP_038148751.1, WP_156931150.1